Cardiolipin Biosynthesis CL(18:1(9Z)/20:4(5Z,8Z,11Z,14Z)/16:0/18:4(6Z,9Z,12Z,15Z)) (SMP0215556)

Organism: Homo sapiens
Category: Metabolite Pathway / Metabolic

Reactions among these elements:
1. Dihydroxyacetone phosphate + NADH => Glycerol 3-phosphate + NAD; enzyme: Glycerol-3-phosphate dehydrogenase [NAD(+)], cytoplasmic (GPD1)
2. Oleoyl-CoA + Glycerol 3-phosphate => Coenzyme A + LysoPA(18:1(9Z)/0:0); enzyme: Glycerol-3-phosphate acyltransferase (GPAM), glycerol-3-phosphate acyltransferase
3. LysoPA(18:1(9Z)/0:0) + Arachidonyl-CoA => PA(18:1(9Z)/20:4(5Z,8Z,11Z,14Z)) + Coenzyme A; enzyme: 1-Acyl-sn-glycerol-3-phosphate acyltransferase epsilon (AGPAT5)
4. Cytidine triphosphate + PA(18:1(9Z)/20:4(5Z,8Z,11Z,14Z)) => Pyrophosphate + CDP-DG(18:1(9Z)/20:4(5Z,8Z,11Z,14Z)); enzyme: Phosphatidate cytidylyltransferase 2 (CDS2)
5. CDP-DG(18:1(9Z)/20:4(5Z,8Z,11Z,14Z)) + Glycerol 3-phosphate => PGP(18:1(9Z)/20:4(5Z,8Z,11Z,14Z)) + Cytidine monophosphate; enzyme: CDP-diacylglycerol--glycerol-3-phosphate 3-phosphatidyltransferase, mitochondrial (PGS1)

Proteins:
Glycerol-3-phosphate dehydrogenase [NAD(+)], cytoplasmic (GPD1, P21695); 1-Acyl-sn-glycerol-3-phosphate acyltransferase epsilon (AGPAT5, Q9NUQ2); Phosphatidate cytidylyltransferase 2 (CDS2, O95674); CDP-diacylglycerol--glycerol-3-phosphate 3-phosphatidyltransferase, mitochondrial (PGS1, Q32NB8); Phosphatidylglycerophosphatase and protein-tyrosine phosphatase 1 (PTPMT1, Q8WUK0); Cardiolipin synthase (CRLS1, Q9UJA2); Glycerol-3-phosphate acyltransferase

Genes in the diagram:
GPAM

Metabolites:
Arachidonyl-CoA; CDP-DG(18:1(9Z)/20:4(5Z,8Z,11Z,14Z)); Coenzyme A; Cytidine monophosphate; Cytidine triphosphate; Dihydroxyacetone phosphate; Glycerol 3-phosphate; Hydrogen Ion; LysoPA(18:1(9Z)/0:0); NAD; NADH; Oleoyl-CoA; PA(18:1(9Z)/20:4(5Z,8Z,11Z,14Z)); PG(16:0/16:0); PGP(18:1(9Z)/20:4(5Z,8Z,11Z,14Z)); Phosphate; Pyrophosphate; Water

Summary:
Cardiolipin (CL) is an important component of the inner mitochondrial membrane where it constitutes about 20% of the total lipid composition. It is essential for the optimal function of numerous enzymes that are involved in mitochondrial energy metabolism (Wikipedia). Cardiolipin biosynthesis occurs mainly in the mitochondria, but there also exists an alternative synthesis route for CDP-diacylglycerol that takes place in the endoplasmic reticulum. This second route may supplement this pathway. All membrane-localized enzymes are coloured dark green in the image. First, dihydroxyacetone phosphate (or glycerone phosphate) from glycolysis is used by the cytosolic enzyme glycerol-3-phosphate dehydrogenase [NAD(+)] to synthesize sn-glycerol 3-phosphate. Second, the mitochondrial outer membrane enzyme glycerol-3-phosphate acyltransferase esterifies an acyl-group to the sn-1 position of sn-glycerol 3-phosphate to form 1-acyl-sn-glycerol 3-phosphate (lysophosphatidic acid or LPA). Third, the enzyme 1-acyl-sn-glycerol-3-phosphate acyltransferase converts LPA into phosphatidic acid (PA or 1,2-diacyl-sn-glycerol 3-phosphate) by esterifying an acyl-group to the sn-2 position of the glycerol backbone. PA is then transferred to the inner mitochondrial membrane to continue cardiolipin synthesis. Fourth, magnesium-dependent phosphatidate cytidylyltransferase catalyzes the conversion of PA into CDP-diacylglycerol. Fifth, CDP-diacylglycerol--glycerol-3-phosphate 3-phosphatidyltransferase synthesizes phosphatidylglycerophosphate (PGP). Sixth, phosphatidylglycerophosphatase and protein-tyrosine phosphatase dephosphorylates PGP to form phosphatidylglycerol (PG). Last, cardiolipin synthase catalyzes the synthesis of cardiolipin by transferring a phosphatidyl group from a second CDP-diacylglycerol to PG. It requires a divalent metal cation cofactor.

References:
PMID 16678169, PMID 21173190, PMID 22409430, PMID 18238778, PMID 16460752, PMID 24549054, PMID 7772607, PMID 14702039, PMID 17974005